One subsystem of EMBL GEMs Enterococcus gilvus ATCC BAA 350, a genome-scale metabolic model of Enterococcus gilvus ATCC BAA 350: 5 reactions and 2 genes.
The model file names no subsystems; reactions are grouped by the subsystem or pathway that their identifiers have in BiGG, VMH, KEGG or MetaCyc, so a group may be only a fragment of its pathway.

reaction | equation | compartment | EC | gene rule | PMID
Benzoylsuccinyl-CoA thiolase | CoA + 4 H+ + O-Succinylbenzoyl-CoA <-> Succinyl-CoA + Benzoyl-CoA | cytosol | - | - | -
Succinyl:benzoate CoA transferase | 4 H+ + Succinyl-CoA + Benzoate <-> Succinate + Benzoyl-CoA | cytosol | - | - | -
Benzyl alcohol dehydrogenase | NAD+ + Benzyl alcohol <-> H+ + NADH + Benzaldehyde | cytosol | 1.1.1.90 | WP_010779312.1 | -
Benzaldehyde dehydrogenase | H2O + NAD+ + Benzaldehyde -> 2 H+ + NADH + Benzoate | cytosol | 1.2.1.29 | WP_010782206.1 | -
VNDH 2 | H2O + NAD+ + 4-Hydroxybenzaldehyde -> 4-Hydroxybenzoate + 2 H+ + NADH | cytosol | 1.2.1.64 | WP_010782206.1 | -

Genes: WP_010779312.1, WP_010782206.1

Subsystem: Aromatic Compound degradation